human (SysBioChalmers/EnzymeConstrained_humanModels): Riboflavin metabolism
Organism: Homo sapiens
6 reactions and 14 genes.

1. HMR_6509, EC 3.6.1.9, 3.6.1.18
   FAD + H2O -> AMP + FMN  (cytosol)
   Genes: (ENPP3) or (ENPP1)

2. HMR_6507, EC 3.1.3.2
   FMN + H2O -> Pi + riboflavin  (cytosol)
   Genes: (ACP3) or (ACP5) or (ACP4) or (ACP1) or (PXYLP1) or (ACP6) or (ACP7) or (LOC101060704)

3. HMR_6506, EC 2.7.1.26
   ATP + riboflavin -> ADP + FMN  (cytosol)
   Genes: RFK

4. HMR_6508, EC 2.7.7.2
   ATP + FMN -> FAD + PPi  (cytosol)
   Genes: (FLAD1) or (LENEP)

5. HMR_6510, EC 1.5.1.38
   FAD + H+ + NADH -> FADH2 + NAD+  (cytosol)

6. HMR_6511, EC 1.5.1.30
   FAD + H+ + NADPH -> FADH2 + NADP+  (cytosol)
   Genes: BLVRB

Genes: RFK, ACP3, ACP5, ACP4, ACP1, PXYLP1, ACP6, ACP7, LOC101060704, FLAD1, LENEP, ENPP3, ENPP1, BLVRB